Cardiolipin Biosynthesis CL(20:4(5Z,8Z,11Z,14Z)/18:2(9Z,12Z)/18:1(9Z)/16:0) (SMP0704195)

Organism: Rattus norvegicus
Category: Metabolite Pathway / Metabolic
Propagated by homology from SMP0242906

Summary
Cardiolipin (CL) is an important component of the inner mitochondrial membrane where it constitutes about 20% of the total lipid composition. It is essential for the optimal function of numerous enzymes that are involved in mitochondrial energy metabolism (Wikipedia). Cardiolipin biosynthesis occurs mainly in the mitochondria, but there also exists an alternative synthesis route for CDP-diacylglycerol that takes place in the endoplasmic reticulum. This second route may supplement this pathway. All membrane-localized enzymes are coloured dark green in the image. First, dihydroxyacetone phosphate (or glycerone phosphate) from glycolysis is used by the cytosolic enzyme glycerol-3-phosphate dehydrogenase [NAD(+)] to synthesize sn-glycerol 3-phosphate. Second, the mitochondrial outer membrane enzyme glycerol-3-phosphate acyltransferase esterifies an acyl-group to the sn-1 position of sn-glycerol 3-phosphate to form 1-acyl-sn-glycerol 3-phosphate (lysophosphatidic acid or LPA). Third, the enzyme 1-acyl-sn-glycerol-3-phosphate acyltransferase converts LPA into phosphatidic acid (PA or 1,2-diacyl-sn-glycerol 3-phosphate) by esterifying an acyl-group to the sn-2 position of the glycerol backbone. PA is then transferred to the inner mitochondrial membrane to continue cardiolipin synthesis. Fourth, magnesium-dependent phosphatidate cytidylyltransferase catalyzes the conversion of PA into CDP-diacylglycerol. Fifth, CDP-diacylglycerol--glycerol-3-phosphate 3-phosphatidyltransferase synthesizes phosphatidylglycerophosphate (PGP). Sixth, phosphatidylglycerophosphatase and protein-tyrosine phosphatase dephosphorylates PGP to form phosphatidylglycerol (PG). Last, cardiolipin synthase catalyzes the synthesis of cardiolipin by transferring a phosphatidyl group from a second CDP-diacylglycerol to PG. It requires a divalent metal cation cofactor.

References
PMID 15057822, PMID 22673903, PMID 15489334, PMID 15632090